Phosphatidylethanolamine Biosynthesis PE(18:3(6Z,9Z,12Z)/20:1(13Z)) (SMP0071774, PW072790)

Organism: Arabidopsis thaliana
Category: Metabolite Pathway / Metabolic

Summary:
Phosphatidylethanolamines (PE) are a class of phospholipids that incorporate a phosphoric acid headgroup into a diacylglycerol backbone. They are the second most abundant phospholipid in eukaryotic cell membranes, and contrary to phosphatidylcholine, it is concentrated with phosphatidylserine in the cell membrane's inner leaflet. In Arabidopsis thaliana, there exist two phosphatidylethanolamine biosynthesis pathways. The first pathway consists of mainly enzymes localized to either the cytosol or the cell membrane. Cell membrane-localized enzymes in this pathway are not drawn as such for clarity. Instead, they are indicated with a dark green colour and appear to be free floating in the cytosol. This first pathway begins with serine decarboxylase catalyzing the biosynthesis of ethanolamine from serine. It requires pyridoxal 5'-phosphate as a cofactor. Next, choline/ethanolamine kinase, localized to the cell membrane, catalyzes the conversion of ethanolamine to phosphoethanolamine. Then ethanolamine-phosphate cytidylyltransferase, localized to the mitochondria outer membrane, catalyzes the conversion of phosphoethanolamine to CDP-ethanolamine. Last, choline/ethanolaminephosphotransferase, localized to the cell membrane, catalyzes phosphatidylethanolamine CDP-ethanolamine, respectively. The second pathway consists of mainly enzymes localized to the endoplasmic reticulum membrane (also depicted in dark green in the image. Beginning in the cytosol, glycerol-3-phosphate dehydrogenase [NAD(+)] catalyzes the interconversion of glycerone phosphate (from glycolysis) and glycerol 3-phosphate. After glycerol 3-phosphate enters the endoplasmic reticulum, glycerol-3-phosphate acyltransferase esterifies the acyl-group from acyl-CoA to the sn-1 position of glycerol-3-phosphate. Third, 1-acyl-sn-glycerol-3-phosphate acyltransferase 2 catalyzes the conversion of lysophosphatidic acid (LPA or 1-acyl-sn-glycerol 3-phosphate) into phosphatidic acid (PA or 1,2-diacyl-sn-glycerol 3-phosphate) by incorporating an acyl moiety at the 2nd position. Fourth, phosphatidate cytidylyltransferase catalyzes the conversion of a 1,2-diacyl-sn-glycerol 3-phosphate into a CDP-diacylglycerol. It requires a magnesium ion as a cofactor. Fifth, CDP-diacylglycerol--serine O-phosphatidyltransferase catalyzes the synthesis of phosphatidylserine from L-serine and a CDP-diacylglycerol. Last, phosphatidylserine decarboxylase catalyzes the formation of phosphatidylethanolamine from phosphatidylserine. It requires pyruvate as a cofactor.

Reactions and transport:
1. Hydrogen Ion + L-Serine => Ethanolamine + Carbon dioxide; catalyst: serine decarboxylase (EMB1075); EC 4.1.1.-
2. Ethanolamine + Adenosine triphosphate => Adenosine diphosphate + Hydrogen Ion + O-Phosphoethanolamine; catalyst: choline/ethanolamine kinase (CK1); EC 2.7.1.82
3. Cytidine triphosphate + O-Phosphoethanolamine => CDP-Ethanolamine + Pyrophosphate; catalyst: ethanolamine-phosphate cytidylyltransferase (PECT1); EC 2.7.7.14
4. NADH + Dihydroxyacetone phosphate + Hydrogen Ion <=> NAD + Glycerol 3-phosphate; catalyst: glycerol-3-phosphate dehydrogenase [NAD(+)] (GPDHC1); EC 1.1.1.8
5. Transport: Glycerol 3-phosphate [Cytosol] => Glycerol 3-phosphate [Endoplasmic Reticulum]
6. gamma-Linolenoyl-CoA + Glycerol 3-phosphate => Coenzyme A + LPA(18:3(6Z,9Z,12Z)/0:0); catalyst: glycerol-3-phosphate acyltransferase 1 (GPAT1)
7. Paullinoyl-CoA + LPA(18:3(6Z,9Z,12Z)/0:0) => Coenzyme A + PA(18:3(6Z,9Z,12Z)/20:1(13Z)); catalyst: 1-acyl-sn-glycerol-3-phosphate acyltransferase 2 (LPAT2)
8. Cytidine triphosphate + PA(18:3(6Z,9Z,12Z)/20:1(13Z)) => CDP-DG(18:3(6Z,9Z,12Z)/20:1(13Z)) + Pyrophosphate; catalyst: phosphatidate cytidylyltransferase 1 (CDS1)
9. L-Serine + CDP-DG(18:3(6Z,9Z,12Z)/20:1(13Z)) => Cytidine monophosphate + PS(18:3(6Z,9Z,12Z)/20:1(13Z)); catalyst: CDP-diacylglycerol--serine O-phosphatidyltransferase (PSS1)
10. PS(18:3(6Z,9Z,12Z)/20:1(13Z)) => Carbon dioxide + PE(18:3(6Z,9Z,12Z)/20:1(13Z)); catalyst: phosphatidylserine decarboxylase proenzyme 3 (PSD3)
11. Transport: PE(18:3(6Z,9Z,12Z)/20:1(13Z)) [Endoplasmic Reticulum] => PE(18:3(6Z,9Z,12Z)/20:1(13Z)) [Cytosol]
12. Water + PE(18:3(6Z,9Z,12Z)/20:1(13Z)) => DG(18:3(6Z,9Z,12Z)/20:1(13Z)/0:0) + O-Phosphoethanolamine; catalyst: non-specific phospholipase C4 (NPC4)
13. CDP-Ethanolamine + DG(18:3(6Z,9Z,12Z)/20:1(13Z)/0:0) => Cytidine monophosphate + PE(18:3(6Z,9Z,12Z)/20:1(13Z)); catalyst: choline/ethanolaminephosphotransferase 1 (AAPT1)
14. Water + PE(18:3(6Z,9Z,12Z)/20:1(13Z)) => Ethanolamine + PA(18:3(6Z,9Z,12Z)/20:1(13Z)); catalyst: phospholipase D alpha (PLDALPHA1)

Linked pathways:
Phosphatidylcholine Biosynthesis via O-Phosphoethanolamine; Glycolysis via Dihydroxyacetone phosphate

Proteins:
choline/ethanolamine kinase (CK1, Q9M9H6); serine decarboxylase (EMB1075, Q9MA74); phospholipase D alpha (PLDALPHA1, Q38882); phosphatidylserine decarboxylase proenzyme 3 (PSD3, A4GNA8); non-specific phospholipase C4 (NPC4, Q9SRQ7); choline/ethanolaminephosphotransferase 1 (AAPT1, O82567); ethanolamine-phosphate cytidylyltransferase (PECT1, Q9ZVI9); CDP-diacylglycerol--serine O-phosphatidyltransferase (PSS1, F4HXY7); 1-acyl-sn-glycerol-3-phosphate acyltransferase 2 (LPAT2, Q8LG50); phosphatidate cytidylyltransferase 1 (CDS1, O04928); glycerol-3-phosphate dehydrogenase [NAD(+)] (GPDHC1, O22216); glycerol-3-phosphate acyltransferase 1 (GPAT1, Q9SHJ5)

Metabolites:
Adenosine diphosphate; Adenosine triphosphate; CDP-DG(18:3(6Z,9Z,12Z)/20:1(13Z)); CDP-Ethanolamine; Carbon dioxide; Coenzyme A; Cytidine monophosphate; Cytidine triphosphate; DG(18:3(6Z,9Z,12Z)/20:1(13Z)/0:0); Dihydroxyacetone phosphate; Ethanolamine; Glycerol 3-phosphate; Hydrogen Ion; L-Serine; LPA(18:3(6Z,9Z,12Z)/0:0); NAD; NADH; O-Phosphoethanolamine; PA(18:3(6Z,9Z,12Z)/20:1(13Z)); PE(18:3(6Z,9Z,12Z)/20:1(13Z)); PS(18:3(6Z,9Z,12Z)/20:1(13Z)); Paullinoyl-CoA; Pyrophosphate; Water; gamma-Linolenoyl-CoA

References:
PMID 21554450, PMID 15772283, PMID 22791820, PMID 23995083, PMID 15147879, PMID 11130712, PMID 27862469, PMID 14593172